D-Alanine metabolism in Veillonella parvula (strain ATCC 10790 / DSM 2008 / JCM 12972 / Te3)
Subsystem of Path2Models BMID000000141083, a genome-scale metabolic model of Veillonella parvula (strain ATCC 10790 / DSM 2008 / JCM 12972 / Te3). It holds 3 reactions and 6 genes.
The model assigns no subsystems; reactions are grouped by the KEGG pathway of their KEGG reaction, so a group may be only a fragment of its pathway. Arrows are two-way because the pipeline did not curate directions.

1. D-alanine:D-alanine ligase (ADP-forming) (MNXR614_i), EC 6.3.2.4
   H(+) + D-alanyl-D-alanine + ADP + phosphate ⇌ 2 D-alanine zwitterion + ATP  (intracellular)
   Genes: Vpar_1111 or MetaCyc_GHOS_1140_MONOMER

2. D-Alanine:2-oxoglutarate aminotransferase (MNXR629_i), EC 2.6.1.21
   pyruvate + D-glutamate ⇌ D-alanine zwitterion + 2-oxoglutarate  (intracellular)
   Genes: Vpar_0421

3. alanine racemase (MNXR626_i), EC 5.1.1.1
   D-alanine zwitterion ⇌ L-alanine zwitterion  (intracellular)
   Genes: Vpar_0249 or MetaCyc_GHOS_253_MONOMER or MetaCyc_GHOS_1476_MONOMER